Streptomycin biosynthesis in Yersinia pestis CO92
Subsystem of KBase model GCF_000009065.1, a genome-scale metabolic model of Yersinia pestis CO92. It holds 6 reactions and 4 genes.
The model file names no subsystems; reactions are grouped by the subsystem or pathway that their identifiers have in BiGG, VMH, KEGG or MetaCyc, so a group may be only a fragment of its pathway.

1. dTTP:alpha-D-glucose-1-phosphate thymidylyltransferase (rxn01675_c0), EC 2.7.7.24
   Glucose-1-phosphate + TTP ⇌ PPi + dTDPglucose  (cytosol)
   Genes: rfbA
   KEGG R02328

2. dTDPglucose 4,6-hydro-lyase (rxn01997_c0), EC 4.2.1.46
   dTDPglucose → H2O + dTDP-4-oxo-6-deoxy-D-glucose  (cytosol)
   Genes: rffG
   KEGG R06513

3. dTDP-4-dehydro-6-deoxy-D-glucose 3,5-epimerase (rxn02000_c0), EC 5.1.3.13
   dTDP-4-oxo-6-deoxy-D-glucose → dTDP-4-oxo-L-rhamnose  (cytosol)
   KEGG R06514

4. dTDP-6-deoxy-L-mannose:NADP+ 4-oxidoreductase (rxn02003_c0), EC 1.1.1.133
   NADPH + H+ + dTDP-4-oxo-L-rhamnose → NADP + dTDP-rhamnose  (cytosol)
   KEGG R02777

5. 1D-myo-Inositol 3-phosphate phosphohydrolase (rxn00883_c0), EC 3.1.3.25
   H2O + Inositol 3-phosphate → Phosphate + L-Inositol  (cytosol)
   Genes: suhB
   KEGG R01187

6. ATP:D-glucose 6-phosphotransferase (rxn00216_c0), EC 2.7.1.1, 2.7.1.2
   ATP + D-Glucose ⇌ ADP + H+ + D-glucose-6-phosphate  (cytosol)
   Genes: glk
   KEGG R00299